L-lysine fermentation to acetate and butanoate in an organism or community that the file does not name
Subsystem of GCA_010120595.1 (dienerlab/2026_strain_course), a genome-scale metabolic model of an organism or community that the file does not name. It holds 23 reactions and 2 genes.

1. ATP:acetate phosphotransferase, EC 2.7.2.1
   ATP + Acetate ⇌ ADP + Acetylphosphate  (cytosol)
   Genes: CP038020_1_228

2. acetyl-CoA:phosphate acetyltransferase, EC 2.3.1.8
   Phosphate + Acetyl-CoA ⇌ CoA + Acetylphosphate  (cytosol)
   Genes: CP038020_1_2014

3. Succinyl-CoA:acetyl-CoA C-acyltransferase, EC 2.3.1.16, 2.3.1.9
   CoA + 3-Oxoadipyl-CoA → Acetyl-CoA + Succinyl-CoA  (cytosol)

4. Acetyl-CoA:acetyl-CoA C-acetyltransferase, EC 2.3.1.16, 2.3.1.9
   2 Acetyl-CoA ⇌ CoA + Acetoacetyl-CoA  (cytosol)

5. acetyl-CoA:propanoyl-CoA 2-C-acetyltransferase, EC 2.3.1.16, 2.3.1.9
   Acetyl-CoA + Propionyl-CoA ⇌ CoA + 2-Methylacetoacetyl-CoA  (cytosol)

6. butanoyl-CoA:acetyl-CoA C-butanoyltransferase, EC 2.3.1.16, 2.3.1.9
   Acetyl-CoA + Butyryl-CoA ⇌ CoA + 3-Oxohexanoyl-CoA  (cytosol)

7. Octanoyl-CoA:acetyl-CoA C-acyltransferase, EC 2.3.1.16, 2.3.1.9
   Acetyl-CoA + Octanoyl-CoA ⇌ CoA + 3-Oxodecanoyl-CoA  (cytosol)

8. myristoyl-CoA:acetylCoA C-myristoyltransferase, EC 2.3.1.16, 2.3.1.9
   Acetyl-CoA + Myristoyl-CoA ⇌ CoA + 3-Oxopalmitoyl-CoA  (cytosol)

9. Decanoyl-CoA:acetyl-CoA C-acyltransferase, EC 2.3.1.16, 2.3.1.9
   Acetyl-CoA + Decanoyl-CoA ⇌ CoA + 3-Oxododecanoyl-CoA  (cytosol)

10. Hexanoyl-CoA:acetyl-CoA C-acyltransferase, EC 2.3.1.16, 2.3.1.9
   Acetyl-CoA + Hexanoyl-CoA ⇌ CoA + 3-Oxooctanoyl-CoA  (cytosol)

11. rxn03796, EC 2.3.1.16, 2.3.1.9
   CoA + Benzoyl acetyl-CoA ⇌ H+ + Acetyl-CoA + Benzoyl-CoA  (cytosol)

12. Acyl-CoA:acetyl-CoA C-acyltransferase, EC 2.3.1.16, 2.3.1.9
   Acetyl-CoA + Acyl-CoA ⇌ CoA + 3-Oxoacyl-CoA  (cytosol)

13. Lauroyl-CoA:acetyl-CoA C-acyltransferase, EC 2.3.1.16, 2.3.1.9
   Acetyl-CoA + Lauroyl-CoA ⇌ CoA + 3-Oxotetradecanoyl-CoA  (cytosol)

14. rxn07681, EC 2.3.1.16, 2.3.1.9
   Acetyl-CoA + OPC6-CoA ⇌ CoA + 3-Oxo-OPC8-CoA  (cytosol)

15. rxn07685, EC 2.3.1.16, 2.3.1.9
   Acetyl-CoA + OPC4-CoA ⇌ CoA + 3-Oxo-OPC6-CoA  (cytosol)

16. rxn07689, EC 2.3.1.16, 2.3.1.9
   Acetyl-CoA + (+)-7-Isojasmonic acid CoA ⇌ CoA + 3-Oxo-OPC4-CoA  (cytosol)

17. rxn07727, EC 2.3.1.16, 2.3.1.9
   Acetyl-CoA + (4Z,7Z,10Z,13Z,16Z,19Z)-Docosahexaenoyl-CoA ⇌ CoA + (6Z,9Z,12Z,15Z,18Z,21Z)-3-Oxotetracosahexa-6,9,12,15,18,21-enoyl-CoA  (cytosol)

18. rxn07743, EC 2.3.1.16, 2.3.1.9
   Acetyl-CoA + (4Z,7Z,10Z,13Z,16Z)-Docosapentaenoyl-CoA ⇌ CoA + (6Z,9Z,12Z,15Z,18Z)-3-Oxotetracosapenta-6,9,12,15,18-enoyl-CoA  (cytosol)

19. 7-methyl-3-oxo-6-octenoyl-CoA:acetyl-CoA C-acyltransferase, EC 2.3.1.16, 2.3.1.9
   CoA + 7-Methyl-3-oxo-6-octenoyl-CoA ⇌ Acetyl-CoA + 5-Methylhex-4-enoyl-CoA  (cytosol)

20. 3-methylcrotonyl-CoA:acetyl-CoA C-acyltransferase, EC 2.3.1.16, 2.3.1.9
   CoA + 5-Methyl-3-oxo-4-hexenoyl-CoA ⇌ H+ + Acetyl-CoA + Dimethylacryloyl-CoA  (cytosol)

21. ATP:propanoate phosphotransferase, EC 2.7.2.15, 2.7.2.1
   ATP + Propionate ⇌ ADP + Propionyl phosphate  (cytosol)
   Genes: CP038020_1_228

22. acetyl-CoA C-acyltransferase, putative / 3-ketoacyl-CoA thiolase, putative, EC 2.3.1.16, 2.3.1.9
   CoA + 3alpha,7alpha-Dihydroxy-5beta-24-oxocholestanoyl-CoA → Propionyl-CoA + Chenodeoxyglycocholoyl-CoA  (cytosol)

23. 3-ketoacyl-CoA thiolase, EC 2.3.1.16, 2.3.1.9
   CoA + 3-Oxostearoyl-CoA → H+ + Acetyl-CoA + Palmitoyl-CoA  (cytosol)

Genes: CP038020_1_2014, CP038020_1_228